A KEGG organism pathway
Organism: Nitratidesulfovibrio vulgaris DP4 (Prokaryotes > Bacteria > Thermodesulfobacteriota > Nitratidesulfovibrio) (part 2 of 2)
Projected from a reference pathway through KEGG orthologs, so not all of it need apply to this organism.

Further reactions
- Acyl-carrier protein + Malonyl-CoA <=> Malonyl-[acyl-carrier protein]. Malonyl-CoA + Acyl-carrier protein <=> CoA + Malonyl-[acyl-carrier protein] (R01626, EC 2.3.1.39). Catalysed by [acyl-carrier-protein] S-malonyltransferase: Dvul_1813.
- Acetyl-CoA <=> Malonyl-CoA. ATP + Acetyl-CoA + HCO3- <=> ADP + Orthophosphate + Malonyl-CoA (R00742, EC 6.4.1.2). Catalysed by acetyl-CoA carboxylase carboxyl transferase subunit alpha: Dvul_1016.
- Acetate <=> Acetyl-CoA. ATP + Acetate + CoA <=> AMP + Diphosphate + Acetyl-CoA (R00235, EC 6.2.1.1). Catalysed by acetyl-CoA synthetase: Dvul_0401, Dvul_0993, Dvul_2222.
- Malonyl-CoA <=> Dodecanoyl-[acyl-carrier protein]. Malonyl-CoA + Acetyl-CoA <=> Dodecanoyl-[acyl-carrier protein] (R11671). Catalysed by 3-oxoacyl-[acyl-carrier protein] reductase: Dvul_0249, Dvul_0687, Dvul_1851; enoyl-[acyl-carrier protein] reductase I: Dvul_2180; [acyl-carrier-protein] S-malonyltransferase: Dvul_1813.
- L-Aspartate <=> Oxaloacetate. L-Aspartate + 2-Oxoglutarate <=> Oxaloacetate + L-Glutamate (R00355, EC 2.6.1.1). Catalysed by aspartate aminotransferase: Dvul_0165; aspartate aminotransferase: Dvul_2140.
- Phosphoenolpyruvate + Glycerone <=> Pyruvate + Glycerone phosphate (R01012, EC 2.7.1.121). Catalysed by phosphoenolpyruvate---glycerone phosphotransferase subunit DhaK: Dvul_2009.
- Glycerone phosphate <=> sn-Glycerol 1-phosphate. sn-Glycerol 1-phosphate + NAD+ <=> Glycerone phosphate + NADH + H+ (R05679, EC 1.1.1.261). Catalysed by glycerol-1-phosphate dehydrogenase [NAD(P)+]: Dvul_3015.
- Glycerone phosphate <=> sn-Glycerol 1-phosphate. sn-Glycerol 1-phosphate + NADP+ <=> Glycerone phosphate + NADPH + H+ (R05680, EC 1.1.1.261). Catalysed by glycerol-1-phosphate dehydrogenase [NAD(P)+]: Dvul_3015.
- Pyruvate <=> Phosphoenolpyruvate. ATP + Pyruvate + H2O <=> AMP + Phosphoenolpyruvate + Orthophosphate (R00199, EC 2.7.9.2). Catalysed by pyruvate, water dikinase: Dvul_0151, Dvul_0174, Dvul_0567, Dvul_1329, Dvul_2731, Dvul_2815.
- Pyruvate <=> Phosphoenolpyruvate. ATP + Pyruvate <=> ADP + Phosphoenolpyruvate (R00200, EC 2.7.1.40). Catalysed by pyruvate kinase: Dvul_0731.
- Pyruvate <=> Acetyl-CoA. Pyruvate + CoA + NAD+ <=> Acetyl-CoA + CO2 + NADH + H+ (R00209, EC 1.2.1.104). Catalysed by dihydrolipoyl dehydrogenase: Dvul_1653.
- Pyruvate <=> Acetyl-CoA. 2 Reduced ferredoxin + Acetyl-CoA + CO2 + 2 H+ <=> 2 Oxidized ferredoxin + Pyruvate + CoA (R01196, EC 1.2.7.1, 1.2.7.11). Catalysed by 2-oxoglutarate/2-oxoacid ferredoxin oxidoreductase subunit alpha: Dvul_0045, Dvul_1223, Dvul_1564; 2-oxoglutarate/2-oxoacid ferredoxin oxidoreductase subunit beta: Dvul_0046, Dvul_1222, Dvul_1563; pyruvate-ferredoxin/flavodoxin oxidoreductase: Dvul_0348.
- 4-Coumarate <=> 4-Hydroxystyrene. 4-Coumarate <=> 4-Hydroxystyrene + CO2 (R02952, EC 4.1.1.102). Catalysed by flavin prenyltransferase: Dvul_0082.
- 3,4-Dihydroxy-L-phenylalanine <=> Dopamine. 3,4-Dihydroxy-L-phenylalanine <=> Dopamine + CO2 (R02080, EC 4.1.1.28). Catalysed by aromatic-L-amino-acid/L-tryptophan decarboxylase: Dvul_2115.
- (S)-4-Hydroxymandelate <=> 4-Hydroxyphenylglyoxylate. (S)-4-Hydroxymandelate + Oxygen <=> 4-Hydroxyphenylglyoxylate + Hydrogen peroxide (R06633, EC 1.1.3.46). Catalysed by 4-hydroxymandelate oxidase: Dvul_0528.
- L-Tyrosine <=> 3-(4-Hydroxyphenyl)pyruvate. L-Tyrosine + 2-Oxoglutarate <=> 3-(4-Hydroxyphenyl)pyruvate + L-Glutamate (R00734, EC 2.6.1.1, 2.6.1.9). Catalysed by aspartate aminotransferase: Dvul_0165; histidinol-phosphate aminotransferase: Dvul_1964; aspartate aminotransferase: Dvul_2140.
- L-Tyrosine <=> Tyramine. L-Tyrosine <=> Tyramine + CO2 (R00736, EC 4.1.1.28). Catalysed by aromatic-L-amino-acid/L-tryptophan decarboxylase: Dvul_2115.
- Dimethylallyl diphosphate <=> tRNA containing 6-isopentenyladenosine. Dimethylallyl diphosphate + tRNA adenine <=> Diphosphate + tRNA containing 6-isopentenyladenosine (R01122, EC 2.5.1.75). Catalysed by tRNA dimethylallyltransferase: Dvul_1598.
- Dimethylallyl diphosphate <=> 1-Hydroxy-2-methyl-2-butenyl 4-diphosphate. Dimethylallyl diphosphate + 2 Oxidized ferredoxin + H2O <=> 1-Hydroxy-2-methyl-2-butenyl 4-diphosphate + 2 Reduced ferredoxin + 2 H+ (R08210, EC 1.17.7.4). Catalysed by 4-hydroxy-3-methylbut-2-en-1-yl diphosphate reductase: Dvul_2906.
- Chorismate <=> 3-[(1-Carboxyvinyl)oxy]benzoate. Chorismate <=> 3-[(1-Carboxyvinyl)oxy]benzoate + H2O (R10666, EC 4.2.1.151). Catalysed by chorismate dehydratase: Dvul_0549.
- 3-[(1-Carboxyvinyl)oxy]benzoate <=> 6-Amino-6-deoxyfutalosine. S-Adenosyl-L-methionine + 3-[(1-Carboxyvinyl)oxy]benzoate + H2O <=> 6-Amino-6-deoxyfutalosine + L-Methionine + HCO3- (R10667, EC 2.5.1.120). Catalysed by aminodeoxyfutalosine synthase: Dvul_0551.
- Dehypoxanthine futalosine <=> Cyclic dehypoxanthine futalosine. Dehypoxanthine futalosine + S-Adenosyl-L-methionine <=> Cyclic dehypoxanthine futalosine + 5'-Deoxyadenosine + L-Methionine (R08588, EC 1.21.98.1). Catalysed by cyclic dehypoxanthinyl futalosine synthase: Dvul_0550.
- Cyclic dehypoxanthine futalosine <=> 1,4-Dihydroxy-6-naphthoate. Cyclic dehypoxanthine futalosine <=> 1,4-Dihydroxy-6-naphthoate + Glycerone (R08589, EC 4.1.99.29). Catalysed by 5,8-dihydroxy-2-naphthoate synthase: Dvul_0552.
- 6-Amino-6-deoxyfutalosine <=> Futalosine. 6-Amino-6-deoxyfutalosine + H2O <=> Futalosine + Ammonia (R10695, EC 3.5.4.40). Catalysed by aminodeoxyfutalosine deaminase: Dvul_0465.
- Futalosine <=> Dehypoxanthine futalosine. Futalosine + H2O <=> Dehypoxanthine futalosine + Hypoxanthine (R08587, EC 3.2.2.26). Catalysed by futalosine hydrolase: Dvul_0209.
- 2-Oxoglutarate <=> Succinyl-CoA. 2 Reduced ferredoxin + Succinyl-CoA + CO2 + 2 H+ <=> 2 Oxidized ferredoxin + 2-Oxoglutarate + CoA (R01197, EC 1.2.7.11, 1.2.7.3). Catalysed by 2-oxoglutarate/2-oxoacid ferredoxin oxidoreductase subunit alpha: Dvul_0045, Dvul_1223, Dvul_1564; 2-oxoglutarate/2-oxoacid ferredoxin oxidoreductase subunit beta: Dvul_0046, Dvul_1222, Dvul_1563; 2-oxoglutarate ferredoxin oxidoreductase subunit delta: Dvul_0044, Dvul_1224; 2-oxoglutarate ferredoxin oxidoreductase subunit gamma: Dvul_0047, Dvul_1221.
- 2-Oxoglutarate <=> Succinyl-CoA. 2-Oxoglutarate + CoA + NAD+ <=> Succinyl-CoA + CO2 + NADH + H+ (R08549, EC 1.2.1.105). Catalysed by dihydrolipoyl dehydrogenase: Dvul_1653.
- L-Glutamate <=> 2-Oxoglutarate. 2 L-Glutamate + NADP+ <=> L-Glutamine + 2-Oxoglutarate + NADPH + H+ (R00114, EC 1.4.1.13). Catalysed by glutamate synthase (NADPH) large chain: Dvul_0103; glutamate synthase (NADPH) small chain: Dvul_0766, Dvul_1521.
- L-Glutamate <=> L-Glutamyl 5-phosphate. ATP + L-Glutamate <=> ADP + L-Glutamyl 5-phosphate (R00239, EC 2.7.2.11). Catalysed by glutamate 5-kinase: Dvul_2055.
- L-Glutamate <=> N-Acetyl-L-glutamate. Acetyl-CoA + L-Glutamate <=> CoA + N-Acetyl-L-glutamate (R00259, EC 2.3.1.1). Catalysed by amino-acid N-acetyltransferase: Dvul_1546; glutamate N-acetyltransferase / amino-acid N-acetyltransferase: Dvul_2157.
- N-Acetyl-L-glutamate <=> N-Acetyl-L-glutamate 5-phosphate. ATP + N-Acetyl-L-glutamate <=> ADP + N-Acetyl-L-glutamate 5-phosphate (R02649, EC 2.7.2.8). Catalysed by acetylglutamate kinase: Dvul_1613.
- Heme <=> Heme O. Heme + H2O + trans,trans-Farnesyl diphosphate <=> Heme O + Diphosphate (R07411, EC 2.5.1.141). Catalysed by heme o synthase: Dvul_1349.
- 3-Phospho-D-glycerate <=> 3-Phospho-D-glyceroyl phosphate. ATP + 3-Phospho-D-glycerate <=> ADP + 3-Phospho-D-glyceroyl phosphate (R01512, EC 2.7.2.3). Catalysed by phosphoglycerate kinase: Dvul_0716.
- 3-Phospho-D-glycerate <=> 3-Phosphonooxypyruvate. 3-Phospho-D-glycerate + NAD+ <=> 3-Phosphonooxypyruvate + NADH + H+ (R01513, EC 1.1.1.95). Catalysed by D-3-phosphoglycerate dehydrogenase / 2-oxoglutarate reductase: Dvul_2644.
- L-Serine <=> Pyruvate. L-Serine <=> Pyruvate + Ammonia (R00220, EC 4.3.1.17). Catalysed by L-serine dehydratase: Dvul_1086.
- L-Cystathionine <=> L-Homocysteine. L-Cystathionine + H2O <=> L-Homocysteine + Ammonia + Pyruvate (R01286, EC 4.4.1.13). Catalysed by cysteine-S-conjugate beta-lyase: Dvul_2797.
- L-Homocysteine <=> L-Methionine. 5-Methyltetrahydrofolate + L-Homocysteine <=> Tetrahydrofolate + L-Methionine (R00946, EC 2.1.1.13). Catalysed by 5-methyltetrahydrofolate--homocysteine methyltransferase: Dvul_1548.
- 2-(2'-Methylthio)ethylmalic acid <=> 3-(2'-Methylthio)ethylmalic acid (R08620, EC 4.2.1.170). Catalysed by 3-isopropylmalate/(R)-2-methylmalate dehydratase large subunit: Dvul_0390.
- 2-Oxo-5-methylthiopentanoic acid <=> Homomethionine. 2-Oxo-5-methylthiopentanoic acid + L-Amino acid <=> Homomethionine + 2-Oxo acid (R08622, EC 2.6.1.-). Catalysed by branched-chain amino acid aminotransferase: Dvul_0190, Dvul_0329.
- L-Homocysteine <=> L-Methionine. 5-Methyltetrahydropteroyltri-L-glutamate + L-Homocysteine <=> Tetrahydropteroyltri-L-glutamate + L-Methionine (R04405, EC 2.1.1.14). Catalysed by 5-methyltetrahydropteroyltriglutamate--homocysteine methyltransferase: Dvul_0025.
- D-Glycerate <=> 2-Phospho-D-glycerate. D-Glycerate + ATP <=> 2-Phospho-D-glycerate + ADP (R08572, EC 2.7.1.165). Catalysed by glycerate 2-kinase: Dvul_2205.
- 2-Phospho-D-glycerate <=> Phosphoenolpyruvate. 2-Phospho-D-glycerate <=> Phosphoenolpyruvate + H2O (R00658, EC 4.2.1.11). Catalysed by enolase 1/2/3: Dvul_2659.
- 2-Phospho-D-glycerate <=> 3-Phospho-D-glycerate (R01518, EC 5.4.2.11, 5.4.2.12). Catalysed by 2,3-bisphosphoglycerate-dependent phosphoglycerate mutase: Dvul_0432; 2,3-bisphosphoglycerate-independent phosphoglycerate mutase: Dvul_1516; 2,3-bisphosphoglycerate-independent phosphoglycerate mutase: Dvul_2095.
- Ammonia <=> L-Glutamine. L-Glutamine + H2O <=> L-Glutamate + Ammonia (R00256, EC 3.5.1.2, 6.3.5.5). Catalysed by carbamoyl-phosphate synthase large subunit: Dvul_2806; carbamoyl-phosphate synthase small subunit: Dvul_0268; phosphoribosylformylglycinamidine synthase subunit PurQ / glutaminase: Dvul_1512.
- L-Proline <=> (S)-1-Pyrroline-5-carboxylate. L-Proline + NAD+ <=> (S)-1-Pyrroline-5-carboxylate + NADH + H+ (R01248, EC 1.5.1.2). Catalysed by pyrroline-5-carboxylate reductase: Dvul_0926.
- L-Proline <=> (S)-1-Pyrroline-5-carboxylate. L-Proline + NADP+ <=> (S)-1-Pyrroline-5-carboxylate + NADPH + H+ (R01251, EC 1.5.1.2). Catalysed by pyrroline-5-carboxylate reductase: Dvul_0926.
- L-Proline <=> (S)-1-Pyrroline-5-carboxylate. L-Proline + Quinone <=> (S)-1-Pyrroline-5-carboxylate + Hydroquinone (R01253, EC 1.5.5.2). Catalysed by RHH-type transcriptional regulator, proline utilization regulon repressor / proline dehydrogenase / delta 1-pyrroline-5-carboxylate dehydrogenase: Dvul_0070.
- ATP + Glycerol <=> ADP + sn-Glycerol 3-phosphate (R00847, EC 2.7.1.30). Catalysed by glycerol kinase: Dvul_0252.
- CDP-diacylglycerol <=> Phosphatidylserine. CDP-diacylglycerol + L-Serine <=> CMP + Phosphatidylserine (R01800, EC 2.7.8.8). Catalysed by CDP-diacylglycerol---serine O-phosphatidyltransferase: Dvul_0392.
- Phosphatidylserine <=> Phosphatidylethanolamine. Phosphatidylserine <=> Phosphatidylethanolamine + CO2 (R02055, EC 4.1.1.65). Catalysed by phosphatidylserine decarboxylase: Dvul_0393.
- Phosphatidate <=> CDP-diacylglycerol. CTP + Phosphatidate <=> Diphosphate + CDP-diacylglycerol (R01799, EC 2.7.7.41). Catalysed by phosphatidate cytidylyltransferase: Dvul_2114.
- Phosphatidate <=> 1-Acyl-sn-glycerol 3-phosphate. Phosphatidate + CoA <=> 1-Acyl-sn-glycerol 3-phosphate + Acyl-CoA (R02241, EC 2.3.1.51). Catalysed by 1-acyl-sn-glycerol-3-phosphate acyltransferase: Dvul_1399.
- 1,2-Diacyl-sn-glycerol <=> Phosphatidate. ATP + 1,2-Diacyl-sn-glycerol <=> ADP + Phosphatidate (R02240, EC 2.7.1.107). Catalysed by diacylglycerol kinase (ATP): Dvul_0020.
- ADP <=> ATP. ATP + NDP <=> ADP + Nucleoside triphosphate (R00331, EC 2.7.4.6). Catalysed by nucleoside-diphosphate kinase: Dvul_0925.
- L-Glutamate 5-semialdehyde <=> L-Glutamyl 5-phosphate. L-Glutamate 5-semialdehyde + Orthophosphate + NADP+ <=> L-Glutamyl 5-phosphate + NADPH + H+ (R03313, EC 1.2.1.41). Catalysed by glutamate-5-semialdehyde dehydrogenase: Dvul_1215.
- N-Acetyl-L-glutamate 5-semialdehyde <=> N-Acetyl-L-glutamate 5-phosphate. N-Acetyl-L-glutamate 5-semialdehyde + Orthophosphate + NADP+ <=> N-Acetyl-L-glutamate 5-phosphate + NADPH + H+ (R03443, EC 1.2.1.38). Catalysed by N-acetyl-gamma-glutamyl-phosphate reductase: Dvul_2449.
- sn-Glycerol 3-phosphate <=> Glycerone phosphate. sn-Glycerol 3-phosphate + NAD+ <=> Glycerone phosphate + NADH + H+ (R00842, EC 1.1.1.94). Catalysed by glycerol-3-phosphate dehydrogenase (NAD(P)+): Dvul_0226.
- sn-Glycerol 3-phosphate <=> Glycerone phosphate. sn-Glycerol 3-phosphate + NADP+ <=> Glycerone phosphate + NADPH + H+ (R00844, EC 1.1.1.94). Catalysed by glycerol-3-phosphate dehydrogenase (NAD(P)+): Dvul_0226.
- sn-Glycerol 3-phosphate <=> Glycerone phosphate. sn-Glycerol 3-phosphate + FAD <=> Glycerone phosphate + FADH2 (R00848, EC 1.1.5.3). Catalysed by glycerol-3-phosphate dehydrogenase: Dvul_0254, Dvul_0583, Dvul_1228; glycerol-3-phosphate dehydrogenase subunit B: Dvul_1229.
- sn-Glycerol 3-phosphate <=> 1-Acyl-sn-glycerol 3-phosphate. Acyl phosphate + sn-Glycerol 3-phosphate <=> 1-Acyl-sn-glycerol 3-phosphate + Orthophosphate (R12241, EC 2.3.1.275). Catalysed by acyl phosphate:glycerol-3-phosphate acyltransferase: Dvul_0178.
- D-Ribulose 5-phosphate <=> D-Xylulose 5-phosphate (R01529, EC 5.1.3.1). Catalysed by ribulose-phosphate 3-epimerase: Dvul_0714.
- 2-Polyprenyl-6-methoxy-1,4-benzoquinone <=> 2-Polyprenyl-3-methyl-6-methoxy-1,4-benzoquinone. 2-Polyprenyl-6-methoxy-1,4-benzoquinone + S-Adenosyl-L-methionine <=> 2-Polyprenyl-3-methyl-6-methoxy-1,4-benzoquinone + S-Adenosyl-L-homocysteine (R08774). Catalysed by demethylmenaquinone methyltransferase / 2-methoxy-6-polyprenyl-1,4-benzoquinol methylase: Dvul_0212.
- D-Fructose 6-phosphate <=> D-Fructose 1,6-bisphosphate. ATP + D-Fructose 6-phosphate <=> ADP + D-Fructose 1,6-bisphosphate (R00756, EC 2.7.1.11). Catalysed by 6-phosphofructokinase 1: Dvul_1167.
- D-Fructose 1,6-bisphosphate <=> Glycerone phosphate + D-Glyceraldehyde 3-phosphate (R01068, EC 4.1.2.13). Catalysed by fructose-bisphosphate aldolase, class II: Dvul_1089; fructose-bisphosphate aldolase / 2-amino-3,7-dideoxy-D-threo-hept-6-ulosonate synthase: Dvul_2477.
- D-Glyceraldehyde 3-phosphate <=> Glycerone phosphate (R01015, EC 5.3.1.1). Catalysed by triosephosphate isomerase (TIM): Dvul_1410.
- D-Glyceraldehyde 3-phosphate <=> 3-Phospho-D-glyceroyl phosphate. D-Glyceraldehyde 3-phosphate + Orthophosphate + NAD+ <=> 3-Phospho-D-glyceroyl phosphate + NADH + H+ (R01061, EC 1.2.1.12). Catalysed by glyceraldehyde 3-phosphate dehydrogenase (phosphorylating): Dvul_1088, Dvul_2386.
- D-Glyceraldehyde 3-phosphate + D-Fructose 6-phosphate <=> D-Erythrose 4-phosphate + D-Xylulose 5-phosphate. D-Fructose 6-phosphate + D-Glyceraldehyde 3-phosphate <=> D-Erythrose 4-phosphate + D-Xylulose 5-phosphate (R01067, EC 2.2.1.1). Catalysed by transketolase: Dvul_0715.
- D-Glyceraldehyde 3-phosphate + Sedoheptulose 7-phosphate <=> D-Xylulose 5-phosphate + D-Ribose 5-phosphate. Sedoheptulose 7-phosphate + D-Glyceraldehyde 3-phosphate <=> D-Ribose 5-phosphate + D-Xylulose 5-phosphate (R01641, EC 2.2.1.1). Catalysed by transketolase: Dvul_0715.
- D-Ribose 5-phosphate <=> 5-Phospho-alpha-D-ribose 1-diphosphate. ATP + D-Ribose 5-phosphate <=> AMP + 5-Phospho-alpha-D-ribose 1-diphosphate (R01049, EC 2.7.6.1). Catalysed by ribose-phosphate pyrophosphokinase: Dvul_1558.
- D-Ribose 5-phosphate <=> D-Ribulose 5-phosphate (R01056, EC 5.3.1.6). Catalysed by ribose 5-phosphate isomerase B: Dvul_1553.
- D-Glyceraldehyde 3-phosphate + Sedoheptulose 7-phosphate <=> D-Erythrose 4-phosphate + D-Fructose 6-phosphate. Sedoheptulose 7-phosphate + D-Glyceraldehyde 3-phosphate <=> D-Erythrose 4-phosphate + D-Fructose 6-phosphate (R08575, EC 2.2.1.2). Catalysed by transaldolase: Dvul_1428.
- D-Fructose 6-phosphate <=> D-Fructose 1,6-bisphosphate. D-Fructose 1,6-bisphosphate + H2O <=> D-Fructose 6-phosphate + Orthophosphate (R00762, EC 3.1.3.11). Catalysed by fructose-1,6-bisphosphatase II: Dvul_1592; fructose-1,6-bisphosphatase I: Dvul_1321.
- L-Aspartate 4-semialdehyde + 6-Deoxy-5-ketofructose 1-phosphate <=> 2-Amino-3,7-dideoxy-D-threo-hept-6-ulosonic acid. L-Aspartate 4-semialdehyde + 6-Deoxy-5-ketofructose 1-phosphate <=> 2-Amino-3,7-dideoxy-D-threo-hept-6-ulosonic acid + Hydroxypyruvaldehyde phosphate (R08568, EC 2.2.1.10). Catalysed by fructose-bisphosphate aldolase / 2-amino-3,7-dideoxy-D-threo-hept-6-ulosonate synthase: Dvul_2477.
- 2-Amino-3,7-dideoxy-D-threo-hept-6-ulosonic acid <=> 3-Dehydroquinate. 2-Amino-3,7-dideoxy-D-threo-hept-6-ulosonic acid + H2O + NAD+ <=> 3-Dehydroquinate + Ammonia + NADH + H+ (R08569, EC 1.4.1.24). Catalysed by 3-dehydroquinate synthase II: Dvul_2476.
- L-2-Aminoadipate <=> 2-Oxoadipate. L-2-Aminoadipate + 2-Oxoglutarate <=> 2-Oxoadipate + L-Glutamate (R01939, EC 2.6.1.39). Catalysed by 2-aminoadipate transaminase: Dvul_0898.
- 2-Oxoadipate <=> Glutaryl-CoA. 2-Oxoadipate + CoA + NAD+ <=> Glutaryl-CoA + CO2 + NADH + H+ (R01933, EC 1.2.1.-). Catalysed by dihydrolipoyl dehydrogenase: Dvul_1653.
- Indole <=> L-Tryptophan. L-Serine + Indole <=> L-Tryptophan + H2O (R00674, EC 4.2.1.20). Catalysed by tryptophan synthase alpha chain: Dvul_2466; tryptophan synthase beta chain: Dvul_2467, Dvul_2876.
- L-Arginine <=> Agmatine. L-Arginine <=> Agmatine + CO2 (R00566, EC 4.1.1.19). Catalysed by arginine decarboxylase: Dvul_2517.
- Agmatine <=> N1-[(S)-3-amino-3-carboxypropyl]agmatine. N1-[(S)-3-amino-3-carboxypropyl]agmatine + NADP+ + H2O <=> Agmatine + L-Aspartate 4-semialdehyde + NADPH + H+ (R13291, EC 1.5.1.55). Catalysed by carboxyaminopropylagmatine dehydrogenase: Dvul_2516.
- N1-[(S)-3-amino-3-carboxypropyl]agmatine <=> N1-(3-Aminopropyl)agmatine. N1-[(S)-3-amino-3-carboxypropyl]agmatine <=> N1-(3-Aminopropyl)agmatine + CO2 (R13284, EC 4.1.1.127). Catalysed by carboxyaminopropylagmatine decarboxylase: Dvul_2515.
- N1-(3-Aminopropyl)agmatine <=> Spermidine. N1-(3-Aminopropyl)agmatine + H2O <=> Spermidine + Urea (R10347, EC 3.5.3.24). Catalysed by N1-aminopropylagmatine ureohydrolase: Dvul_2513.
- Prephenate <=> 3-(4-Hydroxyphenyl)pyruvate. Prephenate + NAD+ <=> 3-(4-Hydroxyphenyl)pyruvate + CO2 + NADH + H+ (R01728, EC 1.3.1.12). Catalysed by prephenate dehydrogenase: Dvul_2473.
- Isocitrate <=> Oxalosuccinate. Isocitrate + NADP+ <=> Oxalosuccinate + NADPH + H+ (R01899, EC 1.1.1.42). Catalysed by isocitrate dehydrogenase: Dvul_2464.
- Oxalosuccinate <=> 2-Oxoglutarate. Oxalosuccinate <=> 2-Oxoglutarate + CO2 (R00268, EC 1.1.1.42). Catalysed by isocitrate dehydrogenase: Dvul_2464.
- (S)-Malate <=> Fumarate. (S)-Malate <=> Fumarate + H2O (R01082, EC 4.2.1.2). Catalysed by fumarate hydratase subunit alpha: Dvul_0125; fumarate hydratase subunit beta: Dvul_0124; fumarate hydratase, class II: Dvul_2881.
- D-Glucose 1-phosphate <=> alpha-D-Glucose 6-phosphate (R00959, EC 5.4.2.2). Catalysed by phosphoglucomutase: Dvul_1648; phosphomannomutase / phosphoglucomutase: Dvul_2278.
- alpha-D-Glucose 6-phosphate <=> beta-D-Glucose 6-phosphate (R02739, EC 5.3.1.9). Catalysed by glucose-6-phosphate isomerase: Dvul_0166.
- D-Glucono-1,5-lactone 6-phosphate <=> 6-Phospho-D-gluconate. D-Glucono-1,5-lactone 6-phosphate + H2O <=> 6-Phospho-D-gluconate (R02035, EC 3.1.1.31). Catalysed by 6-phosphogluconolactonase: Dvul_0945.
- alpha-D-Glucose 6-phosphate <=> beta-D-Fructose 6-phosphate (R02740, EC 5.3.1.9). Catalysed by glucose-6-phosphate isomerase: Dvul_0166.
- alpha-D-Glucose 6-phosphate <=> D-Fructose 6-phosphate (R13199, EC 5.3.1.9). Catalysed by glucose-6-phosphate isomerase: Dvul_0166.
- D-Glucose 1-phosphate <=> D-Glucose 6-phosphate (R08639, EC 5.4.2.2). Catalysed by phosphoglucomutase: Dvul_1648; phosphomannomutase / phosphoglucomutase: Dvul_2278.
- D-Glucose 6-phosphate <=> D-Glucose. ATP + D-Glucose <=> ADP + D-Glucose 6-phosphate (R00299, EC 2.7.1.2). Catalysed by glucokinase: Dvul_1958.
- D-Glucose 6-phosphate <=> D-Fructose 6-phosphate (R00771, EC 5.3.1.9). Catalysed by glucose-6-phosphate isomerase: Dvul_0166.
- 1D-myo-Inositol 3-phosphate <=> myo-Inositol. 1D-myo-Inositol 3-phosphate + H2O <=> myo-Inositol + Orthophosphate (R01187, EC 3.1.3.25). Catalysed by myo-inositol-1(or 4)-monophosphatase: Dvul_1407.
- Starch <=> D-Glucose 1-phosphate. Starch + Orthophosphate <=> Amylose + D-Glucose 1-phosphate (R02111, EC 2.4.1.1). Catalysed by glycogen phosphorylase: Dvul_0912; 4-alpha-glucanotransferase: Dvul_0237.
- Succinate <=> Succinyl-CoA. ATP + Succinate + CoA <=> ADP + Orthophosphate + Succinyl-CoA (R00405, EC 6.2.1.5). Catalysed by succinyl-CoA synthetase alpha subunit: Dvul_1095.
- Succinate <=> Fumarate. Quinone + Succinate <=> Hydroquinone + Fumarate (R02164, EC 1.3.5.1). Catalysed by succinate dehydrogenase flavoprotein subunit: Dvul_0127; succinate dehydrogenase iron-sulfur subunit: Dvul_0582; succinate dehydrogenase iron-sulfur subunit: Dvul_0126; succinate dehydrogenase subunit C: Dvul_0128.
- L-Threonine <=> Glycine. L-Threonine <=> Glycine + Acetaldehyde (R00751, EC 4.1.2.48). Catalysed by threonine aldolase: Dvul_1286.
- Aminofructose 6-phosphate <=> Iminoerythrose 4-phosphate. Aminofructose 6-phosphate + D-Ribose 5-phosphate <=> Iminoerythrose 4-phosphate + Sedoheptulose 7-phosphate (R06590, EC 2.2.1.1). Catalysed by transketolase: Dvul_0715.
- AMP <=> ADP. ATP + AMP <=> 2 ADP (R00127, EC 2.7.4.3). Catalysed by adenylate kinase: Dvul_1235.
- IMP <=> 1-(5'-Phosphoribosyl)-5-formamido-4-imidazolecarboxamide. IMP + H2O <=> 1-(5'-Phosphoribosyl)-5-formamido-4-imidazolecarboxamide (R01127, EC 3.5.4.10). Catalysed by phosphoribosylaminoimidazolecarboxamide formyltransferase / IMP cyclohydrolase: Dvul_0180.
- IMP <=> Xanthosine 5'-phosphate. IMP + NAD+ + H2O <=> Xanthosine 5'-phosphate + NADH + H+ (R01130, EC 1.1.1.205). Catalysed by IMP dehydrogenase: Dvul_1949.
- Xanthosine 5'-phosphate <=> Xanthine. Xanthosine 5'-phosphate + Diphosphate <=> Xanthine + 5-Phospho-alpha-D-ribose 1-diphosphate (R02142, EC 2.4.2.22, 2.4.2.8). Catalysed by hypoxanthine phosphoribosyltransferase: Dvul_1545; xanthine phosphoribosyltransferase: Dvul_1928.
- Xanthosine 5'-phosphate <=> Xanthosine. Xanthosine 5'-phosphate + H2O <=> Xanthosine + Orthophosphate (R02719, EC 3.1.3.5). Catalysed by 5'/3'-nucleotidase: Dvul_1090.
- Xanthosine <=> Xanthine. Xanthosine + Orthophosphate <=> Xanthine + alpha-D-Ribose 1-phosphate (R02297, EC 2.4.2.1). Catalysed by purine-nucleoside phosphorylase: Dvul_1011.
- L-Asparagine <=> L-Aspartate. L-Asparagine + H2O <=> L-Aspartate + Ammonia (R00485, EC 3.5.1.1). Catalysed by L-asparaginase / beta-aspartyl-peptidase: Dvul_1000.
- Sulfate <=> Adenylyl sulfate. ATP + Sulfate <=> Diphosphate + Adenylyl sulfate (R00529, EC 2.7.7.4). Catalysed by sulfate adenylyltransferase: Dvul_1771.
- L-Asparagine <=> L-Aspartate. ATP + L-Aspartate + L-Glutamine + H2O <=> AMP + Diphosphate + L-Asparagine + L-Glutamate (R00578, EC 6.3.5.4). Catalysed by asparagine synthase (glutamine-hydrolysing): Dvul_0358, Dvul_3035.
- (S)-Lactate <=> Pyruvate. (S)-Lactate + NAD+ <=> Pyruvate + NADH + H+ (R00703, EC 1.1.1.27). Catalysed by L-lactate dehydrogenase: Dvul_2352.
- Ethanol <=> Acetaldehyde. Ethanol + NAD+ <=> Acetaldehyde + NADH + H+ (R00754, EC 1.1.1.1). Catalysed by alcohol dehydrogenase: Dvul_0825.
- 5-Phosphoribosylamine <=> 5-Phospho-alpha-D-ribose 1-diphosphate. 5-Phosphoribosylamine + Diphosphate + L-Glutamate <=> L-Glutamine + 5-Phospho-alpha-D-ribose 1-diphosphate + H2O (R01072, EC 2.4.2.14). Catalysed by amidophosphoribosyltransferase: Dvul_2807.
- L-Leucine <=> 4-Methyl-2-oxopentanoate. L-Leucine + 2-Oxoglutarate <=> 4-Methyl-2-oxopentanoate + L-Glutamate (R01090, EC 2.6.1.42). Catalysed by branched-chain amino acid aminotransferase: Dvul_0190, Dvul_0329.
- beta-D-Glucose <=> beta-D-Glucose 6-phosphate. ATP + beta-D-Glucose <=> ADP + beta-D-Glucose 6-phosphate (R01600, EC 2.7.1.2). Catalysed by glucokinase: Dvul_1958.
- Apo-[acyl-carrier protein] <=> Acyl-carrier protein. CoA + Apo-[acyl-carrier protein] <=> Adenosine 3',5'-bisphosphate + Acyl-carrier protein (R01625, EC 2.7.8.7). Catalysed by holo-[acyl-carrier protein] synthase: Dvul_1255.
- alpha-D-Glucose <=> alpha-D-Glucose 6-phosphate. ATP + alpha-D-Glucose <=> ADP + alpha-D-Glucose 6-phosphate (R01786, EC 2.7.1.2). Catalysed by glucokinase: Dvul_1958.
- N-Acetylornithine <=> N-Acetyl-L-glutamate 5-semialdehyde. N-Acetylornithine + 2-Oxoglutarate <=> N-Acetyl-L-glutamate 5-semialdehyde + L-Glutamate (R02283, EC 2.6.1.11). Catalysed by acetylornithine/N-succinyldiaminopimelate aminotransferase: Dvul_0914.
- 5-Phosphoribosylamine <=> 5'-Phosphoribosylglycinamide. ATP + 5-Phosphoribosylamine + Glycine <=> ADP + Orthophosphate + 5'-Phosphoribosylglycinamide (R04144, EC 6.3.4.13). Catalysed by phosphoribosylamine---glycine ligase: Dvul_2453.
- 5'-Phosphoribosylglycinamide <=> 5'-Phosphoribosyl-N-formylglycinamide. 10-Formyltetrahydrofolate + 5'-Phosphoribosylglycinamide <=> Tetrahydrofolate + 5'-Phosphoribosyl-N-formylglycinamide (R04325, EC 2.1.2.2). Catalysed by phosphoribosylglycinamide formyltransferase 1: Dvul_2234.
- 5'-Phosphoribosyl-N-formylglycinamide <=> 2-(Formamido)-N1-(5'-phosphoribosyl)acetamidine. ATP + 5'-Phosphoribosyl-N-formylglycinamide + L-Glutamine + H2O <=> ADP + Orthophosphate + 2-(Formamido)-N1-(5'-phosphoribosyl)acetamidine + L-Glutamate (R04463, EC 6.3.5.3). Catalysed by phosphoribosylformylglycinamidine synthase subunit PurQ / glutaminase: Dvul_1512; phosphoribosylformylglycinamidine synthase subunit PurSL: Dvul_0206.
- 2-(Formamido)-N1-(5'-phosphoribosyl)acetamidine <=> Aminoimidazole ribotide. ATP + 2-(Formamido)-N1-(5'-phosphoribosyl)acetamidine <=> ADP + Orthophosphate + Aminoimidazole ribotide (R04208, EC 6.3.3.1). Catalysed by phosphoribosylformylglycinamidine cyclo-ligase: Dvul_1668.
- 5-Carboxyamino-1-(5-phospho-D-ribosyl)imidazole <=> 1-(5-Phospho-D-ribosyl)-5-amino-4-imidazolecarboxylate (R07405, EC 5.4.99.18). Catalysed by 5-(carboxyamino)imidazole ribonucleotide mutase: Dvul_2454.
- 1-(5-Phospho-D-ribosyl)-5-amino-4-imidazolecarboxylate <=> 1-(5'-Phosphoribosyl)-5-amino-4-(N-succinocarboxamide)-imidazole. ATP + 1-(5-Phospho-D-ribosyl)-5-amino-4-imidazolecarboxylate + L-Aspartate <=> ADP + Orthophosphate + 1-(5'-Phosphoribosyl)-5-amino-4-(N-succinocarboxamide)-imidazole (R04591, EC 6.3.2.6). Catalysed by phosphoribosylaminoimidazole-succinocarboxamide synthase: Dvul_2179.
- 1-(5'-Phosphoribosyl)-5-amino-4-(N-succinocarboxamide)-imidazole <=> 1-(5'-Phosphoribosyl)-5-amino-4-imidazolecarboxamide. 1-(5'-Phosphoribosyl)-5-amino-4-(N-succinocarboxamide)-imidazole <=> Fumarate + 1-(5'-Phosphoribosyl)-5-amino-4-imidazolecarboxamide (R04559, EC 4.3.2.2). Catalysed by adenylosuccinate lyase: Dvul_0426.
- 1-(5'-Phosphoribosyl)-5-amino-4-imidazolecarboxamide <=> 1-(5'-Phosphoribosyl)-5-formamido-4-imidazolecarboxamide. 10-Formyltetrahydrofolate + 1-(5'-Phosphoribosyl)-5-amino-4-imidazolecarboxamide <=> Tetrahydrofolate + 1-(5'-Phosphoribosyl)-5-formamido-4-imidazolecarboxamide (R04560, EC 2.1.2.3). Catalysed by phosphoribosylaminoimidazolecarboxamide formyltransferase / IMP cyclohydrolase: Dvul_0180.
- 5'-Phosphoribosylglycinamide <=> 5'-Phosphoribosyl-N-formylglycinamide. Formate + ATP + 5'-Phosphoribosylglycinamide <=> ADP + Orthophosphate + 5'-Phosphoribosyl-N-formylglycinamide (R06974, EC 6.3.1.21). Catalysed by phosphoribosylglycinamide formyltransferase 2: Dvul_2246.
- 2-Octaprenyl-6-methoxy-1,4-benzoquinone <=> 2-Octaprenyl-3-methyl-6-methoxy-1,4-benzoquinone. 2-Octaprenyl-6-methoxy-1,4-benzoquinone + S-Adenosyl-L-methionine <=> 2-Octaprenyl-3-methyl-6-methoxy-1,4-benzoquinone + S-Adenosyl-L-homocysteine (R04990). Catalysed by demethylmenaquinone methyltransferase / 2-methoxy-6-polyprenyl-1,4-benzoquinol methylase: Dvul_0212.
- UDP-glucose <=> D-Glucose 1-phosphate. UTP + D-Glucose 1-phosphate <=> Diphosphate + UDP-glucose (R00289, EC 2.7.7.9). Catalysed by UTP--glucose-1-phosphate uridylyltransferase: Dvul_0936, Dvul_1782.
- Enzyme N6-(dihydrolipoyl)lysine + NAD+ <=> Enzyme N6-(lipoyl)lysine + NADH + H+ (R07618, EC 1.8.1.4). Catalysed by dihydrolipoyl dehydrogenase: Dvul_1653.

Other genes on the map
- Dvul_1849: phosphate:acyl-[acyl carrier protein] acyltransferase [K03621; EC 2.3.1.274]
- Dvul_0121: conserved hypothetical protein [K28013; EC 4.3.1.12]

Name of this pathway: Biosynthesis of secondary metabolites - Nitratidesulfovibrio vulgaris DP4
KEGG pathway dvl01110

Modules complete in this genome
- Lysine biosynthesis, DAP aminotransferase pathway, aspartate => lysine (M00527)
- Valine/isoleucine biosynthesis, pyruvate => valine / 2-oxobutanoate => isoleucine (M00019)
- Cysteine biosynthesis, serine => cysteine (M00021)
- Tryptophan biosynthesis, chorismate => tryptophan (M00023)
- C10-C20 isoprenoid biosynthesis, bacteria (M00364)
- C5 isoprenoid biosynthesis, non-mevalonate pathway (M00096)
- Leucine biosynthesis, 2-oxoisovalerate => 2-oxoisocaproate (M00432)
- Heme biosynthesis, archaea, siroheme => heme (M00847)
- dTDP-L-Rha biosynthesis, Glc-1P => dTDP-L-Rha (M00793)
